Pyrimidine metabolism in Clostridium beijerinckii ATCC 35702
Subsystem of Clostridium_beijerinckii_ATCC_35702_SA-1_SEED_model (marcelo-nd/bacarena_DF), a genome-scale metabolic model of Clostridium beijerinckii ATCC 35702. It holds 64 reactions and 51 genes.
The model file names no subsystems; reactions are grouped by the subsystem or pathway that their identifiers have in BiGG, VMH, KEGG or MetaCyc, so a group may be only a fragment of its pathway.

- ATP + CMP + H+ <-> ADP + CDP in the cytosol_0. ATP:CMP phosphotransferase (EC 2.7.4.14, 2.7.4.25), encoded by fig|864803.3.peg.2902 or fig|864803.3.peg.4274 or fig|864803.3.peg.2666.
- CDP + trdrd -> H2O + dCDP + trdox in the cytosol_0. 2'-Deoxycytidine diphosphate:oxidized-thioredoxin 2'-oxidoreductase (EC 1.17.4.1), encoded by fig|864803.3.peg.204 or fig|864803.3.peg.203.
- ATP + dCDP <-> ADP + dCTP in the cytosol_0. ATP dCDP phosphotransferase (EC 2.7.4.6), encoded by fig|864803.3.peg.4446.
- dCTP + Cytidine <-> CMP + H+ + dCDP in the cytosol_0. dCTP:cytidine 5'-phosphotransferase (EC 2.7.1.48), encoded by fig|864803.3.peg.1626.
- ATP + H+ + dCMP <-> ADP + dCDP in the cytosol_0. ATP dCMP phosphotransferase (EC 2.7.4.14, 2.7.4.25), encoded by fig|864803.3.peg.4274 or fig|864803.3.peg.2902 or fig|864803.3.peg.2666.
- Uridine + dCTP <-> H+ + UMP + dCDP in the cytosol_0. dCTP:uridine 5'-phosphotransferase (EC 2.7.1.48), encoded by fig|864803.3.peg.1626.
- dATP + Uridine <-> H+ + UMP + dADP in the cytosol_0. dATP:uridine 5'-phosphotransferase (EC 2.7.1.48), encoded by fig|864803.3.peg.1626.
- Uridine + TTP <-> H+ + UMP + dTDP in the cytosol_0. dTTP:uridine 5'-phosphotransferase (EC 2.7.1.48), encoded by fig|864803.3.peg.1626.
- H2O + UMP -> Phosphate + Uridine in the cytosol_0. Uridine 5'-monophosphate phosphohydrolase (EC 3.1.3.5), encoded by fig|864803.3.peg.663.
- UTP + Uridine <-> UDP + H+ + UMP in the cytosol_0. UTP:uridine 5'-phosphotransferase (EC 2.7.1.48), encoded by fig|864803.3.peg.1626.
- dGTP + Uridine <-> H+ + UMP + dGDP in the cytosol_0. dGTP:uridine 5'-phosphotransferase (EC 2.7.1.48), encoded by fig|864803.3.peg.1626.
- GTP + Uridine <-> GDP + H+ + UMP in the cytosol_0. GTP:uridine 5'-phosphotransferase (EC 2.7.1.48), encoded by fig|864803.3.peg.1626 or (fig|864803.3.peg.4742 or fig|864803.3.peg.3001).
- ATP + H+ + UMP <-> ADP + UDP in the cytosol_0. ATP UMP phosphotransferase (EC 2.7.4.14, 2.7.4.22, 2.7.4.4), encoded by fig|864803.3.peg.181 or fig|864803.3.peg.1188.
- ATP + Uridine <-> ADP + H+ + UMP in the cytosol_0. ATP:uridine 5'-phosphotransferase (EC 2.7.1.48), encoded by fig|864803.3.peg.1626 or (fig|864803.3.peg.3001 or fig|864803.3.peg.4742).
- Uridine + dUTP <-> H+ + UMP + dUDP in the cytosol_0. dUTP:uridine 5'-phosphotransferase (EC 2.7.1.48), encoded by fig|864803.3.peg.1626.
- ITP + Uridine <-> H+ + IDP + UMP in the cytosol_0. ITP:uridine 5'-phosphotransferase (EC 2.7.1.48), encoded by fig|864803.3.peg.1626 or (fig|864803.3.peg.4742 or fig|864803.3.peg.3001).
- ITP + Cytidine <-> CMP + H+ + IDP in the cytosol_0. ITP:cytidine 5'-phosphotransferase (EC 2.7.1.48), encoded by fig|864803.3.peg.2902 or fig|864803.3.peg.4274 or fig|864803.3.peg.2666.
- dUTP + Cytidine <-> CMP + H+ + dUDP in the cytosol_0. dUTP:cytidine 5'-phosphotransferase (EC 2.7.1.48), encoded by fig|864803.3.peg.1626.
- ATP + dUDP <-> ADP + dUTP in the cytosol_0. ATP dUDP phosphotransferase (EC 2.7.4.6), encoded by fig|864803.3.peg.4446.
- H2O + dUTP -> PPi + 2 H+ + dUMP in the cytosol_0. dUTP nucleotidohydrolase (EC 3.6.1.19, 3.6.1.23), encoded by fig|864803.3.peg.684 or fig|864803.3.peg.1038.
- ATP + Deoxyuridine <-> ADP + H+ + dUMP in the cytosol_0. ATP:deoxyuridine 5'-phosphotransferase (EC 2.7.1.21), encoded by fig|864803.3.peg.422.
- 2 H2O + dCTP <-> PPi + NH3 + H+ + dUMP in the cytosol_0. dCTP aminohydrolase (dUMP-forming) (EC 3.5.4.30), encoded by fig|864803.3.peg.3612 or fig|864803.3.peg.3288.
- ATP + H+ + dUMP <-> ADP + dUDP in the cytosol_0. ATP dUMP phosphotransferase (EC 2.7.4.4, 2.7.4.9), encoded by fig|864803.3.peg.1188.
- H2O + dUMP -> Phosphate + Deoxyuridine in the cytosol_0. 2 Deoxyuridine 5 monophosphate phosphohydrolase (EC 3.1.3.5), encoded by fig|864803.3.peg.663.
- Phosphate + Deoxyuridine <-> Uracil + deoxyribose-1-phosphate in the cytosol_0. deoxyuridine:orthophosphate 2-deoxy-D-ribosyltransferase (EC 2.4.2.1, 2.4.2.23, 2.4.2.3), encoded by fig|864803.3.peg.4350 or fig|864803.3.peg.3285.
- Uracil + ribose-5-phosphate -> H2O + Pseudouridine 5'-phosphate in the cytosol_0. uracil hydro lyase adding D ribose 5 phosphatepseudouridine 5 phosphate forming (EC 3.2.-.-, 4.2.1.70), encoded by fig|864803.3.peg.1448 and (fig|864803.3.peg.541 or fig|864803.3.peg.1662) and unknown gene and (fig|864803.3.peg.2788 or fig|864803.3.peg.361) and fig|864803.3.peg.1971 and unknown gene.
- Uracil + PRPP -> PPi + H+ + UMP in the cytosol_0. UMP diphosphate phospho alpha D ribosyltransferase (EC 2.4.2.9), encoded by fig|864803.3.peg.428 and fig|864803.3.peg.1663.
- Phosphate + Uridine <-> Uracil + Ribose 1-phosphate in the cytosol_0. Uridine phosphate alpha D ribosyltransferase (EC 2.4.2.2, 2.4.2.3), encoded by fig|864803.3.peg.3289.
- 5-10-Methylenetetrahydrofolate + dUMP -> dTMP + Dihydrofolate in the cytosol_0. 5,10-Methylenetetrahydrofolate:dUMP C-methyltransferase (EC 2.1.1.45), encoded by fig|864803.3.peg.5204.
- H2O + dTMP -> Phosphate + Thymidine in the cytosol_0. Thymidylate 5'-phosphohydrolase (EC 3.1.3.35, 3.1.3.5), encoded by fig|864803.3.peg.663.
- ATP + Thymidine <-> ADP + H+ + dTMP in the cytosol_0. ATP:thymidine 5'-phosphotransferase (EC 2.7.1.21), encoded by fig|864803.3.peg.422.
- ATP + H+ + dTMP <-> ADP + dTDP in the cytosol_0. ATP:dTMP phosphotransferase (EC 2.7.4.12, 2.7.4.13, 2.7.4.9), encoded by fig|864803.3.peg.122.
- TTP + Cytidine <-> CMP + H+ + dTDP in the cytosol_0. dTTP:cytidine 5'-phosphotransferase (EC 2.7.1.48), encoded by fig|864803.3.peg.1626.
- ATP + dTDP <-> ADP + TTP in the cytosol_0. ATP dTDP phosphotransferase (EC 2.7.4.6), encoded by fig|864803.3.peg.4446.
- dGTP + Cytidine <-> CMP + H+ + dGDP in the cytosol_0. dGTP:cytidine 5'-phosphotransferase (EC 2.7.1.48), encoded by fig|864803.3.peg.1626.
- dATP + Cytidine <-> CMP + H+ + dADP in the cytosol_0. dATP:cytidine 5'-phosphotransferase (EC 2.7.1.48), encoded by fig|864803.3.peg.1626.
- H2O + H+ + dCTP -> NH3 + dUTP in the cytosol_0. dCTP aminohydrolase (EC 3.5.4.13), encoded by fig|864803.3.peg.4829.
- NADPH + H+ + trdox <-> NADP + trdrd in the cytosol_0. NADPH oxidized thioredoxin oxidoreductase (EC 1.6.4.5, 1.8.1.9), encoded by fig|864803.3.peg.133 or fig|864803.3.peg.3502 or fig|864803.3.peg.2814 or fig|864803.3.peg.815.
- CTP + trdrd -> H2O + dCTP + trdox in the cytosol_0. 2 Deoxyuridine 5 triphosphate oxydized thioredoxin 2 oxidoreductase (EC 1.17.4.2), encoded by fig|864803.3.peg.71.
- UTP + trdrd -> H2O + dUTP + trdox in the cytosol_0. 2 Deoxyuridine 5 triphosphate oxydized thioredoxin 2 oxidoreductase (EC 1.17.4.2), encoded by fig|864803.3.peg.71.
- UDP + trdrd -> H2O + dUDP + trdox in the cytosol_0. 2 Deoxyuridine 5 diphosphate oxidized thioredoxin 2 oxidoreductase (EC 1.17.4.1), encoded by fig|864803.3.peg.204 or fig|864803.3.peg.203.
- ATP + CDP <-> ADP + CTP in the cytosol_0. ATP CDP phosphotransferase (EC 2.7.4.6), encoded by fig|864803.3.peg.4446.
- ATP + NH3 + UTP <-> ADP + Phosphate + CTP + 2 H+ in the cytosol_0. UTP:ammonia ligase(ADP-forming) (EC 6.3.4.2), encoded by fig|864803.3.peg.418 or fig|864803.3.peg.4745.
- H2O + CTP + H+ -> NH3 + UTP in the cytosol_0. CTP aminohydrolase (EC 3.5.4.13), encoded by fig|864803.3.peg.4829.
- H2O + ATP + L-Glutamine + UTP -> ADP + Phosphate + L-Glutamate + CTP + 2 H+ in the cytosol_0. UTP L glutamine amido ligase ADP forming (EC 6.3.4.2), encoded by fig|864803.3.peg.418 or fig|864803.3.peg.4745.
- UTP + Cytidine <-> UDP + CMP + H+ in the cytosol_0. UTP:cytidine 5'-phosphotransferase (EC 2.7.1.48), encoded by fig|864803.3.peg.1626 or (fig|864803.3.peg.4742 or fig|864803.3.peg.3001).
- ATP + UDP <-> ADP + UTP in the cytosol_0. ATP UDP phosphotransferase (EC 2.7.4.6), encoded by fig|864803.3.peg.4446.
- H2O + dCMP -> Phosphate + Deoxycytidine in the cytosol_0. 2'-Deoxycytidine 5'-monophosphate phosphohydrolase (EC 3.1.3.-, 3.1.3.5), encoded by fig|864803.3.peg.663.
- H2O + H+ + Deoxycytidine -> NH3 + Deoxyuridine in the cytosol_0. Deoxycytidine aminohydrolase (EC 3.5.4.14, 3.5.4.5), encoded by (fig|864803.3.peg.3288 or fig|864803.3.peg.3612) or fig|864803.3.peg.1778.
- H2O + H+ + dCMP -> NH3 + dUMP in the cytosol_0. dCMP aminohydrolase (EC 3.5.4.12), encoded by fig|864803.3.peg.429.
- PRPP + Orotate -> PPi + H+ + Orotidylic acid in the cytosol_0. Orotidine 5 phosphate diphosphate phospho alpha D ribosyl transferase (EC 2.4.2.10), encoded by fig|864803.3.peg.1047 or fig|864803.3.peg.1099.
- H+ + Orotidylic acid -> CO2 + UMP in the cytosol_0. orotidine 5 phosphate carboxy lyase UMP forming (EC 4.1.1.23), encoded by fig|864803.3.peg.1044.
- H2O + S-Dihydroorotate <-> H+ + N-Carbamoyl-L-aspartate in the cytosol_0. (S)-Dihydroorotate amidohydrolase (EC 3.5.2.3), encoded by fig|864803.3.peg.1043.
- H2O + CMP -> Phosphate + Cytidine in the cytosol_0. Cytidine-5'-monophosphate phosphohydrolase (EC 3.1.3.5, 3.1.3.91), encoded by fig|864803.3.peg.663.
- GTP + Cytidine <-> GDP + CMP + H+ in the cytosol_0. GTP:cytidine 5'-phosphotransferase (EC 2.7.1.-, 2.7.1.48), encoded by fig|864803.3.peg.1626 or (fig|864803.3.peg.4742 or fig|864803.3.peg.3001).
- ATP + Cytidine <-> ADP + CMP + H+ in the cytosol_0. ATP:cytidine 5'-phosphotransferase (EC 2.7.1.-, 2.7.1.213, 2.7.1.48), encoded by fig|864803.3.peg.1626 or (fig|864803.3.peg.4742 or fig|864803.3.peg.3001).
- H2O + H+ + Cytidine -> NH3 + Uridine in the cytosol_0. Cytidine aminohydrolase (EC 3.5.4.5), encoded by (fig|864803.3.peg.3612 or fig|864803.3.peg.3288) or fig|864803.3.peg.1778.
- H2O + UppppU -> UTP + H+ + UMP in the cytosol_0. P1 P4 bis5 uridyl tetraphosphate uridylohydrolase (EC 3.6.1.17), encoded by fig|864803.3.peg.875.
- H2O + 2 ATP + L-Glutamine + H2CO3 -> 2 ADP + Phosphate + L-Glutamate + 2 H+ + Carbamoylphosphate in the cytosol_0. hydrogen carbonate L glutamine amido ligase ADP forming carbamate phosphorylating (EC 6.3.5.5), encoded by fig|864803.3.peg.30 and fig|864803.3.peg.31.
- L-Aspartate + Carbamoylphosphate -> Phosphate + H+ + N-Carbamoyl-L-aspartate in the cytosol_0. Carbamoyl-phosphate:L-aspartate carbamoyltransferase (EC 2.1.3.2), encoded by fig|864803.3.peg.1041 or fig|864803.3.peg.1042.
- H2O + Hydrouracil -> H+ + 3-Ureidopropanoate in the cytosol_0. 5,6-Dihydrouracil amidohydrolase (EC 3.5.2.2), encoded by fig|864803.3.peg.2024.
- H2O + 2 H+ + 3-Ureidopropanoate -> CO2 + NH3 + beta-Alanine in the cytosol_0. N-Carbamoyl-beta-alanine amidohydrolase (EC 3.5.1.6), encoded by fig|864803.3.peg.2026.
- H2O + Dihydrothymine -> H+ + 3-Ureidoisobutyrate in the cytosol_0. 5,6-Dihydrothymine amidohydrolase (EC 3.5.2.2), encoded by fig|864803.3.peg.2024.
- H2O + 2 H+ + 3-Ureidoisobutyrate -> CO2 + NH3 + 3-Aminoisobutanoate in the cytosol_0. 3-Ureidoisobutyrate amidohydrolase (EC 3.5.1.6), encoded by fig|864803.3.peg.2026.